model_w_kdg_ex (C-CoMP-STC/GEM-mit1002): Folate biosynthesis
Organism: an organism or community that the file does not name
19 reactions and 20 genes.
The model file names no subsystems; reactions are grouped by the subsystem or pathway that their identifiers have in BiGG, VMH, KEGG or MetaCyc, so a group may be only a fragment of its pathway.

- NADH + H+ + Dihydrobiopterin <-> NAD + Tetrahydrobiopterin in the cytosol. 5,6,7,8-tetrahydrobiopterin:NAD+ oxidoreductase (EC 1.5.1.34, 1.6.99.7), encoded by G_WP_014975732.1.
- NADPH + H+ + Dihydrobiopterin <-> NADP + Tetrahydrobiopterin in the cytosol. 5,6,7,8-tetrahydrobiopterin:NADP+ oxidoreductase (EC 1.5.1.34), encoded by G_WP_014975732.1.
- L-Glutamine + Chorismate <-> L-Glutamate + ADC in the cytosol. chorismate:L-glutamine aminotransferase (EC 2.6.1.85), encoded by pabB and G_WP_049588780.1.
- ATP + L-Glutamate + Dihydropteroate -> ADP + Phosphate + H+ + Dihydrofolate in the cytosol. 7,8-dihydropteroate:L-glutamate ligase (ADP-forming) (EC 6.3.2.17, 6.3.2.12), encoded by folC.
- ATP + L-Glutamate + Tetrahydrofolate -> ADP + Phosphate + H+ + THF-L-glutamate in the cytosol. Tetrahydrofolate:L-glutamate gamma-ligase (ADP-forming) (EC 6.3.2.17), encoded by folC.
- ADC -> Pyruvate + H+ + ABEE in the cytosol. 4-amino-4-deoxychorismate pyruvate-lyase (EC 4.1.3.38), encoded by pabC.
- ABEE + 2-Amino-4-hydroxy-6-hydroxymethyl-7-8-dihydropteridinediphosphate -> PPi + H+ + Dihydropteroate in the cytosol. 2-amino-4-hydroxy-6-hydroxymethyl-7,8-dihydropteridine-diphosphate:4-aminobenzoate 2-amino-4-hydroxydihydropteridine-6-methenyltransferase (EC 2.5.1.15), encoded by folP.
- H2O + GTP -> Formamidopyrimidine nucleoside triphosphate in the cytosol. GTP 8,9-hydrolase (EC 3.5.4.16), encoded by folE or G_WP_049585624.1.
- H2O + Formamidopyrimidine nucleoside triphosphate <-> Formate + H+ + 2,5-Diaminopyrimidine nucleoside triphosphate in the cytosol. formamidopyrimidine nucleoside triphosphate amidohydrolase (EC 3.5.4.16), encoded by folE or G_WP_049585624.1.
- 2,5-Diaminopyrimidine nucleoside triphosphate <-> 2,5-Diamino-6-(5'-triphosphoryl-3',4'-trihydroxy-2'-oxopentyl)- amino-4-oxopyrimidine in the cytosol. 2,5-Diaminopyrimidine nucleoside triphosphate mutase (EC 3.5.4.16), encoded by folE or G_WP_049585624.1.
- 2,5-Diamino-6-(5'-triphosphoryl-3',4'-trihydroxy-2'-oxopentyl)- amino-4-oxopyrimidine -> H2O + 7,8-Dihydroneopterin 3'-triphosphate in the cytosol. 2-Amino-4-hydroxy-6-(erythro-1,2,3-trihydroxypropyl) dihydropteridine triphosphate hydrolase (EC 3.5.4.16), encoded by folE or G_WP_049585624.1 or G_WP_049586232.1.
- H2O + 7,8-Dihydroneopterin 3'-triphosphate -> PPi + 2 H+ + Dihydroneopterin phosphate in the cytosol. Dihydroneopterin triphosphate pyrophosphatase (EC 3.6.1.-, 3.6.1.67), encoded by nudB.
- 3 H2O + 7,8-Dihydroneopterin 3'-triphosphate -> 3 Phosphate + 3 H+ + Dihydroneopterin in the cytosol. 2-Amino-4-hydroxy-6-(erythro-1,2,3-trihydroxypropyl) dihydropteridine triphosphate phosphohydrolase (alkaline optimum) (EC 3.1.3.1), encoded by G_WP_049587995.1 or G_WP_049586043.1 or pecpul1_hp or G_WP_049586739.1.
- Dihydroneopterin <-> Glycolaldehyde + 6-hydroxymethyl dihydropterin in the cytosol. 2-amino-4-hydroxy-6-(D-erythro-1,2,3-trihydroxypropyl)-7,8-dihydropteridine glycolaldehyde-lyase (EC 4.1.2.25), encoded by folB.
- ATP + 6-hydroxymethyl dihydropterin -> AMP + H+ + 2-Amino-4-hydroxy-6-hydroxymethyl-7-8-dihydropteridinediphosphate in the cytosol. ATP:2-amino-4-hydroxy-6-hydroxymethyl-7,8-dihydropteridine 6'-pyrophosphotransferase (EC 2.7.6.3), encoded by folK and folK.
- H2O + 7,8-Dihydroneopterin 3'-triphosphate <-> H+ + Acetaldehyde + Triphosphate + 2-amino-4-oxo-3,4,5,6,7,8-hexahydropteridine-6-carboxylate in the cytosol. 7,8-dihydroneopterin 3'-triphosphate acetaldehyde-lyase (6-carboxy-5,6,7,8-tetrahydropterin and triphosphate-forming) (EC 4.1.2.50), encoded by G_WP_049586240.1.
- H+ + 2-amino-4-oxo-3,4,5,6,7,8-hexahydropteridine-6-carboxylate -> NH3 + 2-amino-4-oxo-4,7-dihydro-3H-pyrrolo[2,3-d]pyrimidine-5-carboxylate in the cytosol. 6-carboxy-5,6,7,8-tetrahydropterin ammonia-lyase (EC 4.3.99.3), encoded by queE.
- ATP + NH3 + 2-amino-4-oxo-4,7-dihydro-3H-pyrrolo[2,3-d]pyrimidine-5-carboxylate -> H2O + ADP + Phosphate + H+ + 7-Cyano-7-deazaguanine in the cytosol. 7-carboxy-7-carbaguanine:ammonia ligase (ADP-forming) (EC 6.3.4.20), encoded by queC.
- 2 NADP + (2-amino-4-oxo-4,7-dihydro-3H-pyrrolo[2,3-d]pyrimidin-5-yl)methanaminium <-> 2 NADPH + 3 H+ + 7-Cyano-7-deazaguanine in the cytosol. 7-aminomethyl-7-carbaguanine:NADP+ oxidoreductase (EC 1.7.1.13), encoded by queF.

Genes: folP, folB, nudB, folE, G_WP_049585624.1, G_WP_049586232.1, folK, G_WP_049587995.1, G_WP_049586043.1, pecpul1_hp, G_WP_049586739.1, G_WP_014975732.1, pabC, pabB, G_WP_049588780.1, folC, queF, queC, queE, G_WP_049586240.1